Glutathione metabolism - Clostridium perfringens 13
KEGG pathway cpe00480
Organism: Clostridium perfringens 13 (Prokaryotes > Bacteria > Clostridia > Clostridium)
Projected from a reference pathway through KEGG orthologs, so not all of it need apply to this organism.
Class: Metabolism > Metabolism of other amino acids

Glutathione biosynthesis, glutamate => glutathione (module M00118, partly present)
1. L-Glutamate => gamma-L-Glutamyl-L-cysteine. ATP + L-Glutamate + L-Cysteine <=> ADP + Orthophosphate + gamma-L-Glutamyl-L-cysteine (R00894, EC 6.3.2.2). Catalysed by glutamate---cysteine ligase: CPE1573.
2. gamma-L-Glutamyl-L-cysteine => Glutathione. ATP + gamma-L-Glutamyl-L-cysteine + Glycine <=> ADP + Orthophosphate + Glutathione (R00497, EC 6.3.2.3). Catalysed by glutamate---cysteine ligase / glutathione synthase: CPE1573.

Further reactions
Glutathione => Glutathione disulfide. Hydrogen peroxide + 2 Glutathione <=> Glutathione disulfide + 2 H2O (R00274, EC 1.11.1.9). Catalysed by glutathione peroxidase: CPE0911, CPE0954.
Cys-Gly => Glycine + L-Cysteine. Cys-Gly + H2O <=> L-Cysteine + Glycine (R00899, EC 3.4.11.1, 3.4.13.-). Catalysed by leucyl aminopeptidase: CPE2501; dipeptidase D: CPE2148, CPE2251.
R-S-Cysteinylglycine => S-Substituted L-cysteine + Glycine. R-S-Cysteinylglycine + H2O <=> S-Substituted L-cysteine + Glycine (R04951, EC 3.4.11.1, 3.4.13.-). Catalysed by leucyl aminopeptidase: CPE2501; dipeptidase D: CPE2148, CPE2251.
Putrescine => Spermidine. S-Adenosylmethioninamine + Putrescine <=> 5'-Methylthioadenosine + Spermidine (R01920, EC 2.5.1.16). Catalysed by spermidine synthase: CPE0550.
Cadaverine => Aminopropylcadaverine. S-Adenosylmethioninamine + Cadaverine <=> 5'-Methylthioadenosine + Aminopropylcadaverine (R08359, EC 2.5.1.16). Catalysed by spermidine synthase: CPE0550.

Other genes on the map
[EC:3.4.13.-]
